AGORA2 Bacteroides vulgatus CL09T03C04: Nucleotide sugar metabolism
Organism: Bacteroides vulgatus CL09T03C04
6 reactions and 12 genes.

- D-Glucose 1-phosphate + GTP + proton => GDP-glucose + Diphosphate in the cytosol. GTP:alpha-D-glucose-1-phosphate guanylyltransferase, encoded by HMPREF1058_RS03880 or WP_005842057.1.
- CDP-3,6-dideoxy-D-glucose <=> CDP-3,6-dideoxy-D-mannose in the cytosol. CDP-3,6-dideoxy-D-glucose 2-epimerase, encoded by WP_005852565.1 or HMPREF1058_RS03760.
- ADP + D-Glucose 1-phosphate + proton <=> ADP alpha-D-glucoside(2-) + hydrogenphosphate in the cytosol. ADP:glucose-1-phosphate adenylyltransferase, encoded by WP_005852851.1.
- dTTP + D-Glucose 1-phosphate + proton => dTDP-glucose(2-) + Diphosphate in the cytosol. Glucose-1-Phosphate Thymidylyltransferase (EC 2.7.7.24), encoded by HMPREF1058_RS06630 or WP_005851492.1.
- dTDP-glucose(2-) => dTDP-4-dehydro-6-deoxy-alpha-D-glucose(2-) + Water in the cytosol. DTDPglucose 4, 6-Dehydratase (EC 4.2.1.46), encoded by HMPREF1058_RS02350 or HMPREF1058_RS18480 or WP_005853009.1.
- ATP + alpha-D-Ribose 5-phosphate <=> ADP + proton + D-Ribose 1,5-bisphosphate in the cytosol. ATP:D-ribose-5-phosphate 1-phosphotransferase, encoded by WP_005842663.1 or HMPREF1058_RS13725.